Pathway: Biosynthesis of nucleotide sugars - Geobacillus sp. GHH01
KEGG pathway ggh01250
Organism: Geobacillus sp. GHH01 (Prokaryotes > Bacteria > Bacilli > Geobacillus)
Derived from the reference map by orthology, which does not show that the pathway is active here.
Class: Pathway map

[UDP-MurNAc biosynthesis, Fru-6P => UDP-MurNAc (module M00995, complete in this genome)]
1) D-Fructose 6-phosphate => D-Glucosamine 6-phosphate. L-Glutamine + D-Fructose 6-phosphate <=> L-Glutamate + D-Glucosamine 6-phosphate (R00768, EC 2.6.1.16). Catalysed by glutamine---fructose-6-phosphate transaminase (isomerizing): glmS (GHH_c01870).
2) D-Glucosamine 6-phosphate => alpha-D-Glucosamine 1-phosphate. alpha-D-Glucosamine 1-phosphate <=> D-Glucosamine 6-phosphate (R02060, EC 5.4.2.10). Catalysed by phosphoglucosamine mutase: glmM1 (GHH_c01860).
3) alpha-D-Glucosamine 1-phosphate => N-Acetyl-alpha-D-glucosamine 1-phosphate. Acetyl-CoA + alpha-D-Glucosamine 1-phosphate <=> CoA + N-Acetyl-alpha-D-glucosamine 1-phosphate (R05332, EC 2.3.1.157). Catalysed by bifunctional UDP-N-acetylglucosamine pyrophosphorylase / glucosamine-1-phosphate N-acetyltransferase: gcaD (GHH_c00520).
4) N-Acetyl-alpha-D-glucosamine 1-phosphate => UDP-N-acetyl-alpha-D-glucosamine. UTP + N-Acetyl-alpha-D-glucosamine 1-phosphate <=> Diphosphate + UDP-N-acetyl-alpha-D-glucosamine (R00416, EC 2.7.7.23). Catalysed by bifunctional UDP-N-acetylglucosamine pyrophosphorylase / glucosamine-1-phosphate N-acetyltransferase: gcaD.
5) UDP-N-acetyl-alpha-D-glucosamine => UDP-N-acetyl-3-(1-carboxyvinyl)-D-glucosamine. Phosphoenolpyruvate + UDP-N-acetyl-alpha-D-glucosamine <=> UDP-N-acetyl-3-(1-carboxyvinyl)-D-glucosamine + Orthophosphate (R00660, EC 2.5.1.7). Catalysed by UDP-N-acetylglucosamine 1-carboxyvinyltransferase: murA (GHH_c34380), murAB (GHH_c34800).
6) UDP-N-acetyl-3-(1-carboxyvinyl)-D-glucosamine => UDP-N-acetylmuramate. UDP-N-acetylmuramate + NAD+ <=> UDP-N-acetyl-3-(1-carboxyvinyl)-D-glucosamine + NADH + H+ (R03191, EC 1.3.1.98). Catalysed by UDP-N-acetylmuramate dehydrogenase: murB (GHH_c08600). Alternatively: UDP-N-acetylmuramate + NADP+ <=> UDP-N-acetyl-3-(1-carboxyvinyl)-D-glucosamine + NADPH + H+ (R03192, EC 1.3.1.98). Catalysed by UDP-N-acetylmuramate dehydrogenase: murB.

[dTDP-L-Rha biosynthesis, Glc-1P => dTDP-L-Rha (module M00793, complete in this genome)]
1) D-Glucose 1-phosphate => dTDP-glucose. dTTP + D-Glucose 1-phosphate <=> Diphosphate + dTDP-glucose (R02328, EC 2.7.7.24). Catalysed by glucose-1-phosphate thymidylyltransferase: spsI (GHH_c34020).
2) dTDP-glucose => dTDP-4-oxo-6-deoxy-D-glucose. dTDP-glucose <=> dTDP-4-oxo-6-deoxy-D-glucose + H2O (R06513, EC 4.2.1.46). Catalysed by dTDP-glucose 4,6-dehydratase: spsJ2 (GHH_c34000).
3) dTDP-4-oxo-6-deoxy-D-glucose <=> dTDP-4-dehydro-beta-L-rhamnose (R06514, EC 5.1.3.13). Catalysed by dTDP-4-dehydrorhamnose 3,5-epimerase: spsL (GHH_c34010).
4) dTDP-4-dehydro-beta-L-rhamnose => dTDP-L-rhamnose. dTDP-L-rhamnose + NADP+ <=> dTDP-4-dehydro-beta-L-rhamnose + NADPH + H+ (R02777, EC 1.1.1.133). Catalysed by dTDP-4-dehydrorhamnose reductase: spsK (GHH_c33990).

[UDP-Glc biosynthesis, Glc => UDP-Glc (module M00549, complete in this genome)]
1) alpha-D-Glucose => alpha-D-Glucose 6-phosphate. ATP + alpha-D-Glucose <=> ADP + alpha-D-Glucose 6-phosphate (R01786, EC 2.7.1.2). Catalysed by glucokinase: glcK (GHH_c25190).
2) alpha-D-Glucose 6-phosphate => D-Glucose 1-phosphate. D-Glucose 1-phosphate <=> alpha-D-Glucose 6-phosphate (R00959, EC 5.4.2.2). Catalysed by phosphoglucomutase: pgcA1 (GHH_c05500), pgcA3 (GHH_c33960); phosphomannomutase / phosphoglucomutase: glmM2 (GHH_c03840).
3) D-Glucose 1-phosphate => UDP-glucose. UTP + D-Glucose 1-phosphate <=> Diphosphate + UDP-glucose (R00289, EC 2.7.7.9). Catalysed by UTP--glucose-1-phosphate uridylyltransferase: gtaB1 (GHH_c33370), gtaB2 (GHH_c34100).

[GDP-Man biosynthesis, Fru-6P => GDP-Man (module M01000, complete in this genome)]
1) D-Fructose 6-phosphate <=> D-Mannose 6-phosphate. D-Mannose 6-phosphate <=> D-Fructose 6-phosphate (R00772, EC 5.3.1.8). Catalysed by mannose-6-phosphate isomerase: pmi (GHH_c35540).
2) D-Mannose 6-phosphate <=> D-Mannose 1-phosphate (R01818, EC 5.4.2.8). Catalysed by phosphomannomutase / phosphoglucomutase: glmM2.
3) D-Mannose 1-phosphate => GDP-mannose. GTP + D-Mannose 1-phosphate <=> Diphosphate + GDP-mannose (R00885, EC 2.7.7.13). Catalysed by mannose-1-phosphate guanylyltransferase: GHH_c03810.

[UDP-Gal biosynthesis, Gal => UDP-Gal (module M00554, complete in this genome)]
1) alpha-D-Galactose => alpha-D-Galactose 1-phosphate. ATP + alpha-D-Galactose <=> ADP + alpha-D-Galactose 1-phosphate (R01092, EC 2.7.1.6). Catalysed by galactokinase: galK (GHH_c22390).
2) alpha-D-Galactose 1-phosphate => UDP-alpha-D-galactose. UDP-glucose + alpha-D-Galactose 1-phosphate <=> D-Glucose 1-phosphate + UDP-alpha-D-galactose (R00955, EC 2.7.7.12). Catalysed by UDPglucose--hexose-1-phosphate uridylyltransferase: galT (GHH_c22370).

[UDP-GlcA/GalA biosynthesis, UDP-Glc => UDP-GlcA => UDP-GalA (module M00999, complete in this genome)]
1) UDP-glucose => UDP-glucuronate. UDP-glucose + H2O + 2 NAD+ <=> UDP-glucuronate + 2 NADH + 2 H+ (R00286, EC 1.1.1.22). Catalysed by UDPglucose 6-dehydrogenase: ytcA (GHH_c07840), tuaD (GHH_c33260).
2) UDP-glucuronate <=> UDP-D-galacturonate (R01385, EC 5.1.3.6). Catalysed by UDP-glucuronate 4-epimerase: GHH_c27590.

[UDP-Galf biosynthesis, UDP-Glc => UDP-Galf (module M01004, complete in this genome)]
1) UDP-glucose <=> UDP-alpha-D-galactose (R00291, EC 5.1.3.2). Catalysed by UDP-glucose 4-epimerase: galE1 (GHH_c22380), galE2 (GHH_c33930).
2) UDP-alpha-D-galactose <=> UDP-alpha-D-galactofuranose (R00505, EC 5.4.99.9). Catalysed by UDP-galactopyranose mutase: rfbD (GHH_c34070).

[UDP-ManNAc3NAcA biosynthesis, UDP-GlcNAc => UDP-ManNAc3NAcA (module M01035, partly present)]
1) UDP-N-acetyl-alpha-D-glucosamine => UDP-N-acetyl-2-amino-2-deoxy-D-glucuronate. UDP-N-acetyl-alpha-D-glucosamine + 2 NAD+ + H2O <=> UDP-N-acetyl-2-amino-2-deoxy-D-glucuronate + 2 NADH + 2 H+ (R00421, EC 1.1.1.136). Catalysed by UDP-N-acetyl-D-glucosamine dehydrogenase: GHH_c32400.
2) UDP-N-acetyl-2-amino-2-deoxy-D-glucuronate => UDP-2-acetamido-2-deoxy-alpha-D-ribo-hex-3-uluronate. UDP-N-acetyl-2-amino-2-deoxy-D-glucuronate + NAD+ <=> UDP-2-acetamido-2-deoxy-alpha-D-ribo-hex-3-uluronate + NADH + H+ (R10140, EC 1.1.1.335). Catalysed by UDP-N-acetyl-2-amino-2-deoxyglucuronate dehydrogenase: GHH_c32410.
3) UDP-2-acetamido-2-deoxy-alpha-D-ribo-hex-3-uluronate => UDP-2-acetamido-3-amino-2,3-dideoxy-alpha-D-glucuronate. Reaction R10141. No gene is listed for this step.
4) UDP-2-acetamido-3-amino-2,3-dideoxy-alpha-D-glucuronate => UDP-2,3-diacetamido-2,3-dideoxy-alpha-D-glucuronate. Reaction R10100. No gene is listed for this step.
5) UDP-2,3-diacetamido-2,3-dideoxy-alpha-D-glucuronate <=> UDP-2,3-diacetamido-2,3-dideoxy-alpha-D-mannuronate (R09600, EC 5.1.3.23). Catalysed by UDP-GlcNAc3NAcA epimerase: mnaA (GHH_c32370).

[Further reactions]
* D-Glucose 1-phosphate => ADP-glucose. ATP + D-Glucose 1-phosphate <=> Diphosphate + ADP-glucose (R00948, EC 2.7.7.27). Catalysed by glucose-1-phosphate adenylyltransferase: glgD (GHH_c29580), glgC (GHH_c29590).
* alpha-D-Glucose 6-phosphate <=> D-Fructose 6-phosphate (R13199, EC 5.3.1.9). Catalysed by glucose-6-phosphate isomerase: pgi1 (GHH_c21310), pgi2 (GHH_c30060).
* UDP-L-arabinose <=> UDP-L-arabinofuranose (R09009, EC 5.4.99.9). Catalysed by UDP-galactopyranose mutase: rfbD.
* D-Fructose => D-Fructose 6-phosphate. ATP + D-Fructose <=> ADP + D-Fructose 6-phosphate (R00760, EC 2.7.1.4). Catalysed by fructokinase: gmuE (GHH_c32830).

[Modules complete in this genome]
* UDP-Glc biosynthesis, Glc => UDP-Glc (M00549)
* UDP-Gal biosynthesis, Gal => UDP-Gal (M00554)
* dTDP-L-Rha biosynthesis, Glc-1P => dTDP-L-Rha (M00793)
* UDP-GlcNAc biosynthesis, prokaryotes, Fru-6P => UDP-GlcNAc (M00909)
* UDP-MurNAc biosynthesis, Fru-6P => UDP-MurNAc (M00995)
* UDP-GlcA/GalA biosynthesis, UDP-Glc => UDP-GlcA => UDP-GalA (M00999)
* UDP-Galf biosynthesis, UDP-Glc => UDP-Galf (M01004)
* GDP-Man biosynthesis, Fru-6P => GDP-Man (M01000)
